iRC1080_updated (Total-RD/BioModTool): Glutamate metabolism
Organism: an organism or community that the file does not name
23 reactions and 24 genes.

1. arginine decarboxylase
   L-Glutamate + H+ => 4-Aminobutanoate + CO2  (cytosol)
   Genes: CRv4_Au5.s2.g8904.t1

2. glutamate---ammonia ligase, cytosol
   ATP + L-Glutamate + Ammonium => ADP + L-Glutamine + H+ + Phosphate  (cytosol)
   Genes: CRv4_Au5.s1.g2204.t1 or CRv4_Au5.s2.g9066.t1

3. glutamine---tRNA ligase
   ATP + L-Glutamine + tRNA(Gln) => AMP + L-Glutaminyl-tRNA(Gln) + Diphosphate  (cytosol)
   Genes: CRv4_Au5.s14.g5359.t1

4. glutathione-disulfide reductase, EC 1.8.1.7
   Oxidized glutathione + H+ + NADH => 2 Reduced glutathione + NAD+  (cytosol)
   Genes: CRv4_Au5.s2.g9452.t1 or CRv4_Au5.s6.g12638.t1

5. glutathione-disulfide reductase (NADP)
   Oxidized glutathione + H+ + NADPH => 2 Reduced glutathione + NADP+  (cytosol)
   Genes: CRv4_Au5.s2.g9452.t1 or CRv4_Au5.s6.g12638.t1

6. glutathione-disulfide reductase (NADP), chloroplast
   Oxidized glutathione + H+ + NADPH => 2 Reduced glutathione + NADP+  (chloroplast)
   Genes: CRv4_Au5.s2.g9452.t1 or CRv4_Au5.s6.g12638.t1

7. glutathione-disulfide reductase (NADP), mitochondria
   Oxidized glutathione + H+ + NADPH => 2 Reduced glutathione + NADP+  (mitochondria)
   Genes: CRv4_Au5.s2.g9452.t1 or CRv4_Au5.s6.g12638.t1

8. glutathione-disulfide reductase, chloroplast, EC 1.8.1.7
   Oxidized glutathione + H+ + NADH => 2 Reduced glutathione + NAD+  (chloroplast)
   Genes: CRv4_Au5.s2.g9452.t1 or CRv4_Au5.s6.g12638.t1

9. glutathione-disulfide reductase, mitochondria, EC 1.8.1.7
   Oxidized glutathione + H+ + NADH => 2 Reduced glutathione + NAD+  (mitochondria)
   Genes: CRv4_Au5.s2.g9452.t1 or CRv4_Au5.s6.g12638.t1

10. glutamate---tRNA ligase
   ATP + L-Glutamate + tRNA(Glu) => AMP + L-Glutamyl-tRNA(Glu) + Diphosphate  (cytosol)
   Genes: CRv4_Au5.s7.g13709.t1 or CRv4_Au5.s44.g11903.t1

11. aspartate aminotransferase, mitochondrial
   2-Oxoglutarate + L-Aspartate <=> L-Glutamate + Oxaloacetate  (mitochondria)
   Genes: CRv4_Au5.s2.g8757.t1 or CRv4_Au5.s2.g9246.t1 or CRv4_Au5.s6.g12556.t1

12. glutamate dehydrogenase, mitochondria, EC 1.4.1.2, 1.4.1.3, 1.4.1.4
   L-Glutamate + H2O + NAD+ => 2-Oxoglutarate + H+ + NADH + Ammonium  (mitochondria)
   Genes: CRv4_Au5.s5.g11987.t1 or CRv4_Au5.s9.g15251.t1

13. glutamate---ammonia ligase, mitochondria, EC 6.3.1.2
   ATP + L-Glutamate + Ammonium => ADP + L-Glutamine + H+ + Phosphate  (mitochondria)

14. arginine decarboxylase, chloroplast, EC 4.1.1.15
   L-Glutamate + H+ => 4-Aminobutanoate + CO2  (chloroplast)
   Genes: CRv4_Au5.s2.g8904.t1

15. glutaminase, EC 1.4.1.13, 1.4.7.1, 3.5.1.2
   L-Glutamine + H2O => L-Glutamate + Ammonium  (chloroplast)

16. glutamate---cysteine ligase, EC 6.3.2.2
   ATP + L-Cysteine + L-Glutamate => ADP + gamma-L-Glutamyl-L-cysteine + H+ + Phosphate  (chloroplast)
   Genes: CRv4_Au5.s2.g8347.t1

17. glutathione synthase, EC 6.3.2.3
   ATP + gamma-L-Glutamyl-L-cysteine + Glycine => ADP + Reduced glutathione + 2 H+ + Phosphate  (chloroplast)
   Genes: CRv4_Au5.s17.g7221.t1

18. glutamate---ammonia ligase, chloroplast, EC 6.3.1.2
   ATP + L-Glutamate + Ammonium => ADP + L-Glutamine + H+ + Phosphate  (chloroplast)
   Genes: CRv4_Au5.s12.g3676.t1 or CRv4_Au5.s12.g3677.t1

19. glutamate synthase (ferrodoxin dependent)
   2-Oxoglutarate + 2 Reduced ferredoxin + L-Glutamine => 2 Oxidized ferredoxin + 2 L-Glutamate + 2 H+  (chloroplast)
   Genes: (CRv4_Au5.s12.g3353.t1 and CRv4_Au5.s16.g6229.t1) or (CRv4_Au5.s12.g3353.t1 and CRv4_Au5.s17.g7064.t1) or (CRv4_Au5.s12.g3353.t1 and CRv4_Au5.s3.g10824.t1) or (CRv4_Au5.s12.g3353.t1 and CRv4_Au5.s6.g13523.t1) or (CRv4_Au5.s12.g3353.t1 and CRv4_Au5.s7.g14133.t1)

20. glutamate dehydrogenase, EC 1.4.1.2, 1.4.1.3, 1.4.1.4
   L-Glutamate + H2O + NAD+ => 2-Oxoglutarate + H+ + NADH + Ammonium  (chloroplast)

21. glutamate synthase (NADH), EC 1.4.1.14
   2-Oxoglutarate + L-Glutamine + H+ + NADH => 2 L-Glutamate + NAD+  (chloroplast)
   Genes: CRv4_Au5.s13.g4905.t1

22. glutamate dehydrogenase [NAD(P)+]
   L-Glutamate + H2O + NADP+ => 2-Oxoglutarate + H+ + NADPH + Ammonium  (chloroplast)

23. 5-phosphoribosylamine:diphosphate phospho-alpha-D-ribosyltransferase, chloroplast, EC 2.4.2.14
   L-Glutamine + H2O + 5-Phospho-alpha-D-ribose 1-diphosphate => L-Glutamate + 2 H+ + Diphosphate + 5-Phospho-beta-D-ribosylamine  (chloroplast)

Genes: CRv4_Au5.s2.g8757.t1, CRv4_Au5.s2.g9246.t1, CRv4_Au5.s6.g12556.t1, CRv4_Au5.s2.g8904.t1, CRv4_Au5.s1.g2204.t1, CRv4_Au5.s2.g9066.t1, CRv4_Au5.s2.g9452.t1, CRv4_Au5.s6.g12638.t1, CRv4_Au5.s14.g5359.t1, CRv4_Au5.s12.g3353.t1, CRv4_Au5.s16.g6229.t1, CRv4_Au5.s17.g7064.t1, CRv4_Au5.s3.g10824.t1, CRv4_Au5.s6.g13523.t1, CRv4_Au5.s7.g14133.t1, CRv4_Au5.s7.g13709.t1, CRv4_Au5.s44.g11903.t1, CRv4_Au5.s5.g11987.t1, CRv4_Au5.s9.g15251.t1, CRv4_Au5.s2.g8347.t1, CRv4_Au5.s17.g7221.t1, CRv4_Au5.s12.g3676.t1, CRv4_Au5.s12.g3677.t1, CRv4_Au5.s13.g4905.t1